miBC2022_Pumilibacter_muris_CLA_AA_M08-draft (thh32/MiMiC2): pyridoxal 5'-phosphate biosynthesis I
Organism: an organism or community that the file does not name
4 reactions and 3 genes.

- H2O + NAD + D-Erythrose4-phosphate ⇌ 2 H+ + NADH + 4-Phosphoerythronate in the cytosol. D-erythrose 4-phosphate:NAD+ oxidoreductase (EC 1.2.1.72), encoded by NODE_8_length_80376_cov_360.913262_2743_1739.
- 2-Oxoglutarate + phosphoserine ⇌ L-Glutamate + 3-Phosphonooxypyruvate in the cytosol. 3-Phosphoserine:2-oxoglutarate aminotransferase (EC 2.6.1.52), encoded by NODE_7_length_161188_cov_341.758775_16411_17484.
- 2-Oxoglutarate + 4-(Phosphonooxy)-threonine ⇌ L-Glutamate + 2-Oxo-3-hydroxy-4-phosphobutanoate in the cytosol. O-Phospho-4-hydroxy-L-threonine:2-oxoglutarate aminotransferase (EC 2.6.1.52), encoded by NODE_7_length_161188_cov_341.758775_16411_17484.
- Pyruvate + H+ + Glyceraldehyde3-phosphate → CO2 + 1-deoxy-D-xylulose5-phosphate in the cytosol. 1-Deoxy-D-xylulose-5-phosphate pyruvate-lyase (carboxylating) (EC 2.2.1.7, 4.1.3.37), encoded by NODE_1_length_542186_cov_348.989008_417155_415350.